One carbon pool by folate in Bifidobacterium bifidum
Subsystem of 1681.0 (lanl/friendlyNets), a genome-scale metabolic model of Bifidobacterium bifidum. It holds 7 reactions and 5 genes.
The model file names no subsystems; reactions are grouped by the subsystem or pathway that their identifiers have in BiGG, VMH, KEGG or MetaCyc, so a group may be only a fragment of its pathway.

1. 5-methyltetrahydrofolate:NADP+ oxidoreductase, EC 1.5.1.20
   5-Methyltetrahydrofolate + NADP <=> 5-10-Methylenetetrahydrofolate + NADPH + H+  (cytosol)
   Genes: WP_003813093.1

2. 5,10-methylenetetrahydrofolate:NADP+ oxidoreductase, EC 1.5.1.5
   NADP + 5-10-Methylenetetrahydrofolate <=> 5-10-Methenyltetrahydrofolate + NADPH  (cytosol)
   Genes: WP_053824961.1

3. 5,10-Methenyltetrahydrofolate 5-hydrolase(decyclizing), EC 3.5.4.9
   H2O + 5-10-Methenyltetrahydrofolate <=> H+ + 10-Formyltetrahydrofolate  (cytosol)
   Genes: WP_053824961.1

4. 5-Formyltetrahydrofolate cyclo-ligase (ADP-forming), EC 6.3.3.2
   5-Formyltetrahydrofolate + ATP => ADP + Phosphate + 5-10-Methenyltetrahydrofolate  (cytosol)
   Genes: WP_003814444.1

5. Formate:tetrahydrofolate ligase (ADP-forming), EC 6.3.4.3
   Tetrahydrofolate + ATP + Formate => ADP + Phosphate + 10-Formyltetrahydrofolate  (cytosol)
   Genes: WP_013363004.1

6. 5,6,7,8-Tetrahydrofolate:NADP+ oxidoreductase, EC 1.5.1.3
   NADP + Tetrahydrofolate <=> NADPH + H+ + Dihydrofolate  (cytosol)
   Genes: WP_003818243.1

7. Dihydrofolate:NADP+ oxidoreductase, EC 1.5.1.3
   Dihydrofolate + NADP <=> Folate + NADPH + H+  (cytosol)
   Genes: WP_003818243.1